Lysine metabolism in Salmonella enterica subsp enterica serovar Agona str 52 F 08
Subsystem of AGORA2 Salmonella enterica subsp enterica serovar Agona str 52 F 08, a genome-scale metabolic model of Salmonella enterica subsp enterica serovar Agona str 52 F 08, version 2.01. It holds 22 reactions and 24 genes.

reaction | equation | compartment | EC | gene rule | PMID
2-oxodipate:lipoamide 2-oxidoreductase(decarboxylating and acceptor-succinylating) | 2-oxoadipate(2-) + CoA + NAD+ -> CO2 + glutaryl-CoA(5-) + NADH | cytosol | - | WP_000972961.1 | -
Lysine biosynthesis AAA pathway 2/AcetylCoA to Lysine | N2-Acetyl-L-aminoadipyl-delta-phosphate + NADPH -> N2-Acetyl-L-aminoadipate semialdehyde + NADP+ + phosphate | cytosol | - | SA52_RS15480 or WP_000799940.1 or WP_001289141.1 | -
N2-(D-1-carboxylethyl)-L-lysine:NADP+ oxidoreductase (L-lysine-forming) | H2O + Lysopine + NADP+ <-> H+ + L-lysine + NADPH + Pyruvate | cytosol | - | SA52_RS08360 or WP_000412193.1 | -
Lysine 2,3-aminomutase (EC 5.4.3.2) | L-lysine <-> (3S)-3,6-Diaminohexanoate | cytosol | 5.4.3.2 | SA52_RS13595 | -
lysine decarboxylase | H+ + L-lysine -> 1,5-Diaminopentane + CO2 | cytosol | 4.1.1.18 | (WP_001278580.1 or WP_000978690.1) or SA52_RS12450 or SA52_RS25990 | -
Cadaverine aminotranferase | 1,5-Diaminopentane + 2-Oxoglutarate -> L-glutamate + H2O + H+ + Piperideine | cytosol | - | - | -
5-aminopentanoate:2-oxoglutarate aminotransferase | 5-Aminopentanoate + 2-Oxoglutarate <-> L-glutamate + 5-Oxopentanoate | cytosol | 2.6.1.48 | - | -
succinyldiaminopimelate transaminase | 2-Oxoglutarate + N-Succinyl-LL-2,6-diaminoheptanedioate <-> L-glutamate + N-Succinyl-2-L-amino-6-oxoheptanedioate | cytosol | 2.6.1.17 | 1265655.3.3247_8.peg | -
glutarate-semialdehyde:NAD+ oxidoreductase | H2O + NAD+ + 5-Oxopentanoate <-> Glutarate + 2 H+ + NADH | cytosol | 1.2.1.20 | - | -
glutaryl-CoA synthetase | ATP + CoA + Glutarate -> ADP + glutaryl-CoA(5-) + phosphate | cytosol | 6.2.1.6 | - | -
Piperideine dehydrogenase | 2 H2O + NAD+ + Piperideine -> 5-Aminopentanoate + H+ + NADH | cytosol | 1.5.1 | - | -
Lysine racemase | L-lysine <-> D-lysine | cytosol | - | SA52_RS23860 or SA52_RS07495 | -
D-2,6-Diaminohexanoic acid 5,6-aminomutase | D-lysine <-> 2,5-Diaminohexanoate | cytosol | - | WP_000045270.1 | -
4-hydroxy-tetrahydrodipicolinate synthase | L-Aspartate 4-semialdehyde + Pyruvate <-> 4-hydroxy-tetrahydrodipicolinate + H2O + H+ | cytosol | - | 1265655.3.1187.peg | -
4-hydroxy-tetrahydrodipicolinate reductase | 4-hydroxy-tetrahydrodipicolinate + H+ + NADH <-> H2O + NAD+ + 2,3,4,5-Tetrahydrodipicolinate | cytosol | - | 1265655.3.1083.peg | -
tetrahydrodipicolinate succinylase | H2O + Succinyl-CoA + 2,3,4,5-Tetrahydrodipicolinate -> CoA + N-Succinyl-2-L-amino-6-oxoheptanedioate | cytosol | 2.3.1.117 | 1265655.3.4265.peg | -
N-acetyl-L,L-diaminopimelate deacetylase | H2O + N6-Acetyl-LL-2,6-diaminoheptanedioate <-> LL-2,6-Diaminoheptanedioate + Acetate | cytosol | 3.5.1.47 | 1265655.3.3855_17.peg | -
diaminopimelate epimerase | LL-2,6-Diaminoheptanedioate <-> meso-2,6-Diaminoheptanedioate | cytosol | 5.1.1.7 | SA52_RS24030 or WP_006499198.1 | -
diaminopimelate decarboxylase | meso-2,6-Diaminoheptanedioate + H+ -> CO2 + L-lysine | cytosol | 4.1.1.20 | 1265655.3.3488_21.peg | -
HMR 6975 | S-Adenosyl-L-methionine + Peptidyl-L-lysine -> Protein N6-Methyl-L-Lysine + S-Adenosyl-L-homocysteine | cytosol | 2.1.1.43 | SA52_RS16465 | -
S-Adenosyl-L-Methionine:Cytochrome-C-L-Lysine N6-Methyltransferase | Protein N6-Methyl-L-Lysine + S-Adenosyl-L-methionine -> Protein N6,N6-dimethyl-L-lysine + S-Adenosyl-L-homocysteine | cytosol | 2.1.1.43 | SA52_RS16465 | -
succinyl-diaminopimelate desuccinylase | H2O + N-Succinyl-LL-2,6-diaminoheptanedioate -> LL-2,6-Diaminoheptanedioate + Succinate | cytosol | 3.5.1.18 | 1265655.3.1181.peg | -